Squalene and cholesterol synthesis in Clostridioides difficile QCD 37x79
Subsystem of AGORA2 Clostridioides difficile QCD 37x79, a genome-scale metabolic model of Clostridioides difficile QCD 37x79, version 2.01. It holds 3 reactions and 6 genes.

- Farnesyl diphosphate <=> alpha-Farnesene + Diphosphate in the cytosol. (2E,6E)-farnesyl-diphosphate diphosphate-lyase(alpha-farnesene-forming), encoded by WP_009889788.1 or AEC_RS0210965.
- CoA + H+ + Hydroxymethylglutaryl-CoA <=> Acetoacetyl-CoA + Acetyl-CoA + H2O in the cytosol. Hydroxymethylglutaryl CoA synthase (EC 2.3.3.10), encoded by AEC_RS0205800 or WP_004453634.1. MetaNetX MNXR100660.
- ATP + (R)-mevalonate => (R)-5-phosphonatomevalonate(3-) + ADP + H+ in the cytosol. Mevalonate Kinase (ATP) Cytosol, encoded by WP_009889767.1 or AEC_RS0210810. MetaNetX MNXR3507.

Genes: WP_009889788.1, AEC_RS0210965, AEC_RS0205800, WP_004453634.1, WP_009889767.1, AEC_RS0210810